YL27 (AGStecher/OMM12-Resource): seleno-amino acid detoxification and volatilization I
Organism: an organism or community that the file does not name
4 reactions and 1 gene.

1. L-methionine methanethiol-lyase (deaminating;2-oxobutanoate-forming) (rxn00456_c0), EC 4.4.1.11
   H2O + L-Methionine → NH3 + MTTL + 2-Oxobutyrate  (cytosol)
   Genes: QQR08309_1

2. Selenomethionine methanethiol-lyase (deaminating) (rxn03263_c0), EC 4.4.1.11
   H2O + Selenomethionine ⇌ NH3 + 2-Oxobutyrate + Methaneselenol  (cytosol)
   Genes: QQR08309_1

3. L-methionine methanethiol-lyase (rxn14359_c0), EC 4.4.1.11
   L-Methionine ⇌ MTTL + 2-Aminobut-2-enoate  (cytosol)
   Genes: QQR08309_1

4. 2-Aminobut-2-enoate aminohydrolase (spontaneous) (rxn14167_c0), EC 4.4.1.2
   H2O + 2-Aminobut-2-enoate → NH3 + 2-Oxobutyrate  (cytosol)
   Genes: QQR08309_1